1440772.3 (emmamglass/Bacterial_Pathogens_GENRE_Database): Drug metabolism - other enzymes
Organism: Streptococcus pyogenes STAB901
9 reactions and 12 genes.
The model file names no subsystems; reactions are grouped by the subsystem or pathway that their identifiers have in BiGG, VMH, KEGG or MetaCyc, so a group may be only a fragment of its pathway.
Gene identifiers with a prefix, such as spy:SPy_1869, appear to be sequence matches in KEGG and can belong to other species.

1. 5-fluorouridine:phosphate alpha-D-ribosyltransferase, EC 2.4.2.3
   Ribose 1-phosphate + 5-FU => 5-Fluorouridine + Phosphate  (cytosol)
   Genes: spy:SPy_1869 or psyt:DSAG12_03462

2. ATP:5-fluorouridine 5'-phosphotransferase, EC 2.7.1.48
   ATP + 5-Fluorouridine <=> 5-Fluorouridine monophosphate + ADP + H+  (cytosol)
   Genes: sds:SDEG_1288 or spy:SPy_1368

3. ATP:5-fluorodeoxyuridine 5'-phosphotransferase, EC 2.7.1.21
   Floxuridine + ATP <=> 5-Fluorodeoxyuridine monophosphate + ADP + H+  (cytosol)
   Genes: spm:spyM18_1100

4. 6-Methylthiopurine 5'-Monophosphate Ribonucleotide:Diphosphate Phospho-D-Ribosyltransferase, EC 2.4.2.8
   6-Methylmercaptopurine + PRPP <=> 6-Methylthioinosine-5'-monophosphate + PPi + H+  (cytosol)
   Genes: spz:M5005_Spy0012

5. 6-Thioinosine 5'-Monophosphate:Diphosphate Phospho-D-Ribosyltransferase, EC 2.4.2.8
   Mercaptopurine + PRPP <=> 6-Thioinosine 5'-monophosphate + PPi + H+  (cytosol)
   Genes: spz:M5005_Spy0012

6. 6-thioinosine 5'-monophosphate:NAD+ oxidoreductase, EC 1.1.1.205
   6-Thioinosine 5'-monophosphate + H2O + NAD <=> 6-Thioxanthine 5'-monophosphate + NADH + H+  (cytosol)
   Genes: hwa:HQ_2382A or spy:SPy_2206

7. 6-Thioxanthine 5'-Monophosphate:L-Glutamine Amido-Ligase (Amp-Forming), EC 6.3.5.2
   L-Glutamine + 6-Thioxanthine 5'-monophosphate + H2O + ATP <=> 6-Thioguanosine monophosphate + L-Glutamate + PPi + AMP + 3 H+  (cytosol)
   Genes: stz:SPYALAB49_000909 or spyh:L897_04545

8. 6-Thioguanosine Monophosphate:Diphosphate Phospho-D-Ribosyltransferase, EC 2.4.2.8
   Thioguanine + PRPP <=> PPi + H+ + 6-Thioguanosine monophosphate  (cytosol)
   Genes: spz:M5005_Spy0012

9. 5'-deoxy-5-fluorocytidine aminohydrolase, EC 3.5.4.5
   5'-Deoxy-5-fluorocytidine + H2O + H+ <=> Doxifluridine + NH3  (cytosol)
   Genes: sagp:V193_04415 or spz:M5005_Spy0943